# Lysosome - Enterococcus faecalis ATCC 29212
KEGG pathway efq04142
Organism: Enterococcus faecalis ATCC 29212 (Prokaryotes > Bacteria > Bacilli > Enterococcus)
Derived from the reference map by orthology, which does not show that the pathway is active here.
Class: Cellular Processes > Transport and catabolism

[Genes]
  DR75_2150: glycosyl hydrolase family 20, catalytic domain protein [K12373; EC 3.2.1.52]
  DR75_229: asparaginase family protein [K01444; EC 3.5.1.26]
